# Cardiolipin Biosynthesis CL(18:4(6Z,9Z,12Z,15Z)/18:1(9Z)/18:0/20:2(11Z,14Z)) (SMP0660263)

Organism: Rattus norvegicus
Category: Metabolite Pathway / Metabolic
Propagated by homology from SMP021

## Description
Cardiolipin (CL) is an important component of the inner mitochondrial membrane where it constitutes about 20% of the total lipid composition. It is essential for the optimal function of numerous enzymes that are involved in mitochondrial energy metabolism (Wikipedia). Cardiolipin biosynthesis occurs mainly in the mitochondria, but there also exists an alternative synthesis route for CDP-diacylglycerol that takes place in the endoplasmic reticulum. This second route may supplement this pathway. All membrane-localized enzymes are coloured dark green in the image. First, dihydroxyacetone phosphate (or glycerone phosphate) from glycolysis is used by the cytosolic enzyme glycerol-3-phosphate dehydrogenase [NAD(+)] to synthesize sn-glycerol 3-phosphate. Second, the mitochondrial outer membrane enzyme glycerol-3-phosphate acyltransferase esterifies an acyl-group to the sn-1 position of sn-glycerol 3-phosphate to form 1-acyl-sn-glycerol 3-phosphate (lysophosphatidic acid or LPA). Third, the enzyme 1-acyl-sn-glycerol-3-phosphate acyltransferase converts LPA into phosphatidic acid (PA or 1,2-diacyl-sn-glycerol 3-phosphate) by esterifying an acyl-group to the sn-2 position of the glycerol backbone. PA is then transferred to the inner mitochondrial membrane to continue cardiolipin synthesis. Fourth, magnesium-dependent phosphatidate cytidylyltransferase catalyzes the conversion of PA into CDP-diacylglycerol. Fifth, CDP-diacylglycerol--glycerol-3-phosphate 3-phosphatidyltransferase synthesizes phosphatidylglycerophosphate (PGP). Sixth, phosphatidylglycerophosphatase and protein-tyrosine phosphatase dephosphorylates PGP to form phosphatidylglycerol (PG). Last, cardiolipin synthase catalyzes the synthesis of cardiolipin by transferring a phosphatidyl group from a second CDP-diacylglycerol to PG. It requires a divalent metal cation cofactor.

## References
PMID 15057822, PMID 22673903, PMID 15489334, PMID 15632090